Vitamin B6 metabolism in Lactiplantibacillus plantarum
Subsystem of Lactobacillus plantarum strain Nizo2262 (Tjmoutinho/Lactobacillus), a genome-scale metabolic model of Lactiplantibacillus plantarum. It holds 7 reactions and 4 genes.
The model file names no subsystems; reactions are grouped by the subsystem or pathway that their identifiers have in BiGG, VMH, KEGG or MetaCyc, so a group may be only a fragment of its pathway.

- H2O + NAD + D-Erythrose4-phosphate => NADH + 2 H+ + 4-Phosphoerythronate in the cytosol. D-erythrose 4-phosphate:NAD+ oxidoreductase (EC 1.2.1.72), encoded by 1590_._236_._peg_._1999.
- ATP + Pyridoxal <=> ADP + Pyridoxal phosphate + H+ in the cytosol. ATP:pyridoxal 5'-phosphotransferase (EC 2.7.1.35), encoded by 1590_._236_._peg_._548.
- H2O + 4-(Phosphonooxy)-threonine => Phosphate + 4-Hydroxy-L-threonine in the cytosol. O-Phospho-4-hydroxy-L-threonine phospho-lyase (adding water) (EC 4.2.3.1), encoded by 1590_._236_._peg_._1892.
- ATP + Pyridoxol <=> ADP + H+ + Pyridoxine phosphate in the cytosol. ATP:pyridoxine 5'-phosphotransferase (EC 2.7.1.-, 2.7.1.35), encoded by 1590_._236_._peg_._548.
- ATP + PM <=> ADP + H+ + Pyridoxamine phosphate in the cytosol. ATP:pyridoxal 5'-phosphotransferase (EC 2.7.1.35), encoded by 1590_._236_._peg_._548.
- 2-Oxoglutarate + 4-(Phosphonooxy)-threonine <=> L-Glutamate + 2-Oxo-3-hydroxy-4-phosphobutanoate in the cytosol. O-Phospho-4-hydroxy-L-threonine:2-oxoglutarate aminotransferase (EC 2.6.1.52), encoded by 1590_._236_._peg_._297.
- L-Glutamine + Glyceraldehyde3-phosphate + D-Ribulose5-phosphate => 3 H2O + Phosphate + Pyridoxal phosphate + L-Glutamate + H+ in the cytosol. Pyridoxal 5-phosphate synthase, no gene assigned.

Genes: 1590_._236_._peg_._1999, 1590_._236_._peg_._548, 1590_._236_._peg_._1892, 1590_._236_._peg_._297